One subsystem of AGORA2 Lactobacillus vaginalis ATCC 49540, a genome-scale metabolic model of Lactobacillus vaginalis ATCC 49540, version 2.01: 6 reactions and 14 genes.
Reactions are grouped by the subsystem they have in other AGORA2 strains.

1. L-arabinitol:NADP oxidoreductase, EC 1.1.1.21
   L-arabinitol + NADP+ <-> L-arabinose + H+ + NADPH  (cytoplasm)
   Genes: g.2018.peg.15 or g.2018.peg.891 or g.2018.peg.826 or g.2018.peg.28 or g.2018.peg.1647 or g.2018.peg.1025

2. L-arabinose isomerase, EC 5.3.1.4
   L-arabinose <-> L-Ribulose  (cytoplasm)
   Genes: g.2018.peg.1217

3. 2-dehydro-3-deoxygluconokinase, EC 2.7.1.178, 2.7.1.45
   2-Dehydro-3-deoxy-D-gluconate + ATP -> 2-Dehydro-3-deoxy-D-gluconate 6-phosphate + ADP + H+  (cytoplasm)
   Genes: g.2018.peg.1253 or g.2018.peg.850

4. L-ribulose-5-phosphate 3-epimerase
   L-Ribulose 5-phosphate <-> L-Xylulose 5-phosphate  (cytoplasm)
   Genes: 525366.3.1222_38.peg

5. Rhamnulose-1-phosphate aldolase (xylulose-1-phosphate), EC 4.1.2.19
   L-Xylulose 1-phosphate -> Dihydroxyacetone phosphate + glycolaldehyde  (cytoplasm)
   Genes: g.2018.peg.1413

6. xylose isomerase, EC 5.3.1.5
   aldehydo-D-xylose <-> D-xylulose  (cytoplasm)
   Genes: g.2018.peg.560 or g.2018.peg.428 or g.2018.peg.913

Subsystem: Pentose and glucuronate interconversions